Cardiolipin Biosynthesis CL(10:0/i-15:0/i-15:0/19:0) (SMP0181545)

Organism: Homo sapiens
Category: Metabolic

Description:
Cardiolipin (CL) is an important component of the inner mitochondrial membrane where it constitutes about 20% of the total lipid composition. It is essential for the optimal function of numerous enzymes that are involved in mitochondrial energy metabolism (Wikipedia). Cardiolipin biosynthesis occurs mainly in the mitochondria, but there also exists an alternative synthesis route for CDP-diacylglycerol that takes place in the endoplasmic reticulum. This second route may supplement this pathway. All membrane-localized enzymes are coloured dark green in the image. First, dihydroxyacetone phosphate (or glycerone phosphate) from glycolysis is used by the cytosolic enzyme glycerol-3-phosphate dehydrogenase [NAD(+)] to synthesize sn-glycerol 3-phosphate. Second, the mitochondrial outer membrane enzyme glycerol-3-phosphate acyltransferase esterifies an acyl-group to the sn-1 position of sn-glycerol 3-phosphate to form 1-acyl-sn-glycerol 3-phosphate (lysophosphatidic acid or LPA). Third, the enzyme 1-acyl-sn-glycerol-3-phosphate acyltransferase converts LPA into phosphatidic acid (PA or 1,2-diacyl-sn-glycerol 3-phosphate) by esterifying an acyl-group to the sn-2 position of the glycerol backbone. PA is then transferred to the inner mitochondrial membrane to continue cardiolipin synthesis. Fourth, magnesium-dependent phosphatidate cytidylyltransferase catalyzes the conversion of PA into CDP-diacylglycerol. Fifth, CDP-diacylglycerol--glycerol-3-phosphate 3-phosphatidyltransferase synthesizes phosphatidylglycerophosphate (PGP). Sixth, phosphatidylglycerophosphatase and protein-tyrosine phosphatase dephosphorylates PGP to form phosphatidylglycerol (PG). Last, cardiolipin synthase catalyzes the synthesis of cardiolipin by transferring a phosphatidyl group from a second CDP-diacylglycerol to PG. It requires a divalent metal cation cofactor.

References:
PMID 16678169, PMID 21173190, PMID 22409430, PMID 18238778, PMID 16460752, PMID 24549054, PMID 7772607, PMID 14702039, PMID 17974005